One subsystem of AGORA 1.03 Clostridium sporogenes ATCC 15579, a genome-scale metabolic model of Clostridium sporogenes ATCC 15579: 4 reactions and 5 genes.

reaction | equation | compartment | EC | gene rule | PMID
L-arabinitol:NADP oxidoreductase | L-arabinitol + NADP+ <=> L-arabinose + H+ + NADPH | cytosol | - | 6666666.58973.peg.1619 | -
2-dehydro-3-deoxygluconokinase | 2-Dehydro-3-deoxy-D-gluconate + ATP => 2-Dehydro-3-deoxy-D-gluconate 6-phosphate + ADP + H+ | cytosol | 2.7.1.178, 2.7.1.45 | 6666666.58973.peg.597 | -
L-ribulose-5-phosphate 3-epimerase | L-Ribulose 5-phosphate <=> L-Xylulose 5-phosphate | cytosol | - | 6666666.58973.peg.2421 | -
UDPglucoseNAD+ oxidoreductase | H2O + 2 NAD+ + UDPglucose <=> 3 H+ + 2 NADH + UDP-D-glucuronate | cytosol | - | 6666666.58973.peg.2238 or 6666666.58973.peg.1765 | -

Subsystem: Pentose and glucuronate interconversions